AGORA2 Salmonella enterica subsp enterica serovar Agona str 15 H 03: Urea cycle
Organism: Salmonella enterica subsp enterica serovar Agona str 15 H 03
8 reactions and 20 genes.

1. N-acetylglutamate synthase, EC 2.3.1.1
   Acetyl-CoA + L-glutamate => N-acetyl-L-glutamate(2-) + CoA + H+  (cytosol)
   Genes: 1265680.3.87_1.peg
   MetaNetX MNXR30582

2. Acetylornithine deacetylase, reversible, EC 3.5.1.14, 3.5.1.16
   N(2)-acetyl-L-ornithine + H2O <=> Acetate + Ornithine  (cytosol)
   Genes: 1265680.3.1004.peg or 1265680.3.1737.peg or 1265680.3.2592_10.peg
   MetaNetX MNXR30607

3. Glycine Amidinotransferase, Cytosolic, EC 2.1.4.1
   L-arginine + Glycine <=> guanidinoacetic acid + Ornithine  (cytosol)
   Genes: SA15_RS23860 or WP_000130175.1 or SA15_RS22080 or SA15_RS13610
   MetaNetX MNXR100312

4. ornithine carbamoyltransferase, EC 2.1.3.3
   Carbamoyl phosphate + Ornithine <=> L-citrulline + H+ + phosphate  (cytosol)
   Genes: 1265680.3.4480_21.peg or 1265680.3.4486_21.peg
   MetaNetX MNXR51003

5. Ornithine Decarboxylase, EC 4.1.1.17
   H+ + Ornithine => CO2 + Putrescine  (cytosol)
   Genes: (SA15_RS12915 or WP_001292402.1 or SA15_RS07840 or WP_000839737.1) or (SA15_RS20765 or WP_000132306.1 or WP_000056587.1 or SA15_RS07355)
   Rhea 22967; KEGG R00670; MetaNetX MNXR102209

6. Spermidine Synthase, EC 2.5.1.16
   S-Adenosylmethioninamine + Putrescine => 5-Methylthioadenosine + H+ + Spermidine  (cytosol)
   Genes: SA15_RS25455
   KEGG R01920; MetaNetX MNXR95860

7. N-acetyl-g-glutamyl-phosphate reductase, EC 1.2.1.38
   2-acetamido-5-oxopentanoate + NADP+ + phosphate <=> N-acetyl-L-gamma-glutamyl phosphate(3-) + H+ + NADPH  (cytosol)
   Genes: 1265680.3.3403.peg
   MetaNetX MNXR571

8. L-Glutamate 5-Semialdehyde Dehydratase (Spontaneous)
   L-Glutamate 5-semialdehyde => 1-Pyrroline-5-carboxylate + H2O + H+  (cytosol)
   Rhea 28237; KEGG R03314; MetaNetX MNXR99897